Pathway: Metabolic pathways - Synechocystis sp. PCC 6803 (part 6 of 6)
KEGG pathway syz01100
Organism: Synechocystis sp. PCC 6803 (Prokaryotes > Bacteria > Cyanobacteriota > Synechocystis)
Projected from a reference pathway through KEGG orthologs, so not all of it need apply to this organism.

## Further reactions
S-(Hydroxymethyl)glutathione <=> S-Formylglutathione. S-(Hydroxymethyl)glutathione + NAD+ <=> S-Formylglutathione + NADH + H+ (R06983, EC 1.1.1.284). Catalysed by S-(hydroxymethyl)glutathione dehydrogenase / alcohol dehydrogenase: MYO_15950.
S-Formylglutathione <=> Formate. S-Formylglutathione + H2O <=> Formate + Glutathione (R00527, EC 3.1.2.12). Catalysed by S-formylglutathione hydrolase: MYO_15940.
5-Oxoproline <=> L-Glutamate. ATP + 5-Oxoproline + 2 H2O <=> ADP + Orthophosphate + L-Glutamate (R00251, EC 3.5.2.9). Catalysed by 5-oxoprolinase (ATP-hydrolysing): MYO_127920.
Propanoate <=> Propanoyl-CoA. ATP + Propanoate + CoA <=> AMP + Diphosphate + Propanoyl-CoA (R00925, EC 6.2.1.1). Catalysed by acetyl-CoA synthetase: acs.
Propanoate <=> Propanoyl phosphate. ATP + Propanoate <=> ADP + Propanoyl phosphate (R01353, EC 2.7.2.1). Catalysed by acetate kinase: ackA.
D-Tagatose 6-phosphate <=> D-Tagatose 1,6-bisphosphate. D-Tagatose 6-phosphate + ATP <=> D-Tagatose 1,6-bisphosphate + ADP (R03236, EC 2.7.1.11). Catalysed by ATP-dependent phosphofructokinase / diphosphate-dependent phosphofructokinase: pfkA.
myo-Inositol 4-phosphate <=> myo-Inositol. myo-Inositol 4-phosphate + H2O <=> myo-Inositol + Orthophosphate (R01186, EC 3.1.3.25). Catalysed by myo-inositol-1(or 4)-monophosphatase: suhB, MYO_129730.
4-Aminobutyraldehyde <=> 4-Aminobutanoate. 4-Aminobutyraldehyde + NADP+ + H2O <=> 4-Aminobutanoate + NADPH + H+ (R01986, EC 1.2.1.3). Catalysed by aldehyde dehydrogenase (NAD+): MYO_126270.
4-Aminobutyraldehyde <=> 4-Aminobutanoate. 4-Aminobutyraldehyde + NAD+ + H2O <=> 4-Aminobutanoate + NADH + H+ (R02549, EC 1.2.1.3). Catalysed by aldehyde dehydrogenase (NAD+): MYO_126270.
Agmatine <=> N1-[(S)-3-amino-3-carboxypropyl]agmatine. N1-[(S)-3-amino-3-carboxypropyl]agmatine + NADP+ + H2O <=> Agmatine + L-Aspartate 4-semialdehyde + NADPH + H+ (R13291, EC 1.5.1.55). Catalysed by carboxyaminopropylagmatine dehydrogenase: MYO_123250.
N1-[(S)-3-amino-3-carboxypropyl]agmatine <=> N1-(3-Aminopropyl)agmatine. N1-[(S)-3-amino-3-carboxypropyl]agmatine <=> N1-(3-Aminopropyl)agmatine + CO2 (R13284, EC 4.1.1.127). Catalysed by carboxyaminopropylagmatine decarboxylase: napC (MYO_110370).
N1-(3-Aminopropyl)agmatine <=> Spermidine. N1-(3-Aminopropyl)agmatine + H2O <=> Spermidine + Urea (R10347, EC 3.5.3.24). Catalysed by N1-aminopropylagmatine ureohydrolase: MYO_11320.
5-Hydroxy-N-formylkynurenine <=> 5-Hydroxykynurenine. 5-Hydroxy-N-formylkynurenine + H2O <=> 5-Hydroxykynurenine + Formate (R04911, EC 3.5.1.9). Catalysed by arylformamidase: MYO_114960.
3,4-Dihydroxymandelaldehyde <=> 3,4-Dihydroxyphenylethyleneglycol. 3,4-Dihydroxyphenylethyleneglycol + NAD+ <=> 3,4-Dihydroxymandelaldehyde + NADH + H+ (R04880, EC 1.1.1.1). Catalysed by S-(hydroxymethyl)glutathione dehydrogenase / alcohol dehydrogenase: MYO_15950.
Creatinine <=> Creatine. Creatinine + H2O <=> Creatine (R01884, EC 3.5.2.10). Catalysed by creatinine amidohydrolase: MYO_126710, MYO_131900.
Creatinine <=> N-Methylhydantoin. Creatinine + H2O <=> N-Methylhydantoin + Ammonia (R02922, EC 3.5.4.21). Catalysed by cytosine/creatinine deaminase: codA.
L-Glutamate 5-semialdehyde <=> L-Glutamate. L-Glutamate 5-semialdehyde + NAD+ + H2O <=> L-Glutamate + NADH + H+ (R00245, EC 1.2.1.88). Catalysed by RHH-type transcriptional regulator, proline utilization regulon repressor / proline dehydrogenase / delta 1-pyrroline-5-carboxylate dehydrogenase: putA.
3'-Phosphoadenylyl sulfate <=> Adenylyl sulfate. 3'-Phosphoadenylyl sulfate + H2O <=> Adenylyl sulfate + Orthophosphate (R00508, EC 3.1.3.7). Catalysed by 3'(2'), 5'-bisphosphate nucleotidase: cysQ (MYO_129270).
sn-Glycerol 3-phosphate <=> Glycerone phosphate. sn-Glycerol 3-phosphate + NAD+ <=> Glycerone phosphate + NADH + H+ (R00842, EC 1.1.1.94). Catalysed by glycerol-3-phosphate dehydrogenase (NAD(P)+): gpsA (MYO_14830).
sn-Glycerol 3-phosphate <=> Glycerone phosphate. sn-Glycerol 3-phosphate + NADP+ <=> Glycerone phosphate + NADPH + H+ (R00844, EC 1.1.1.94). Catalysed by glycerol-3-phosphate dehydrogenase (NAD(P)+): gpsA.
sn-Glycerol 3-phosphate <=> Glycerol. ATP + Glycerol <=> ADP + sn-Glycerol 3-phosphate (R00847, EC 2.7.1.30). Catalysed by glycerol kinase: glpK (MYO_117970).
sn-Glycerol 3-phosphate <=> Glycerone phosphate. sn-Glycerol 3-phosphate + FAD <=> Glycerone phosphate + FADH2 (R00848, EC 1.1.5.3). Catalysed by glycerol-3-phosphate dehydrogenase: glpD (MYO_117940).
sn-Glycerol 3-phosphate <=> 1-Acyl-sn-glycerol 3-phosphate. Acyl phosphate + sn-Glycerol 3-phosphate <=> 1-Acyl-sn-glycerol 3-phosphate + Orthophosphate (R12241, EC 2.3.1.275). Catalysed by acyl phosphate:glycerol-3-phosphate acyltransferase: MYO_114360.
1,2-Diacyl-sn-glycerol <=> Phosphatidate. ATP + 1,2-Diacyl-sn-glycerol <=> ADP + Phosphatidate (R02240, EC 2.7.1.107). Catalysed by diacylglycerol kinase (ATP): dgkA (MYO_123390).
1,2-Diacyl-sn-glycerol <=> 3-D-Glucosyl-1,2-diacylglycerol. UDP-glucose + 1,2-Diacyl-sn-glycerol <=> UDP + 3-D-Glucosyl-1,2-diacylglycerol (R02689, EC 2.4.1.336). Catalysed by 1,2-diacylglycerol 3-beta-glucosyltransferase: MYO_116970.
3-D-Glucosyl-1,2-diacylglycerol <=> 1,2-Diacyl-3-beta-D-galactosyl-sn-glycerol (R11080, EC 5.1.3.34). Catalysed by monoglucosyldiacylglycerol epimerase: MYO_116990.
N-Acetyl-D-glucosamine 6-phosphate <=> N-Acetylmuramic acid 6-phosphate. (R)-Lactate + N-Acetyl-D-glucosamine 6-phosphate <=> N-Acetylmuramic acid 6-phosphate + H2O (R08555, EC 4.2.1.126). Catalysed by N-acetylmuramic acid 6-phosphate etherase: MYO_110600.
CDP-diacylglycerol <=> Phosphatidylglycerophosphate. CDP-diacylglycerol + sn-Glycerol 3-phosphate <=> CMP + Phosphatidylglycerophosphate (R01801, EC 2.7.8.5). Catalysed by CDP-diacylglycerol---glycerol-3-phosphate 3-phosphatidyltransferase: pgsA (MYO_119110).
Phosphatidylglycerophosphate <=> Phosphatidylglycerol. Phosphatidylglycerophosphate + H2O <=> Phosphatidylglycerol + Orthophosphate (R02029, EC 3.1.3.27). Catalysed by phosphatidylglycerophosphatase: MYO_121400.
D-Glucose 6-phosphate <=> D-Glucose. ATP + D-Glucose <=> ADP + D-Glucose 6-phosphate (R00299, EC 2.7.1.2). Catalysed by glucokinase: glk; glucokinase: xylR.
D-Glucose 6-phosphate <=> D-Fructose 6-phosphate (R00771, EC 5.3.1.9). Catalysed by glucose-6-phosphate isomerase: pgi.
Glutathione <=> Cys-Gly. Glutathione + H2O <=> Cys-Gly + L-Glutamate (R00494, EC 3.4.19.13). Catalysed by gamma-glutamyltranspeptidase / glutathione hydrolase: ggt (MYO_117130).
Cys-Gly <=> Glycine + L-Cysteine. Cys-Gly + H2O <=> L-Cysteine + Glycine (R00899, EC 3.4.11.1, 3.4.11.2). Catalysed by leucyl aminopeptidase: lap (MYO_114760); aminopeptidase N: ape2 (MYO_129560).
Glutathione <=> (5-L-Glutamyl)-L-amino acid. Glutathione + L-Amino acid <=> Cys-Gly + (5-L-Glutamyl)-L-amino acid (R01262, EC 2.3.2.2). Catalysed by gamma-glutamyltranspeptidase / glutathione hydrolase: ggt.
Glutathione <=> R-S-Glutathione. RX + Glutathione <=> Halide + R-S-Glutathione (R03522, EC 2.5.1.18). Catalysed by glutathione S-transferase: MYO_112840, MYO_113280, gst (MYO_123340), gst1 (MYO_131130).
R-S-Glutathione <=> R-S-Cysteinylglycine. R-S-Glutathione + H2O <=> R-S-Cysteinylglycine + L-Glutamate (R03916, EC 2.3.2.2). Catalysed by gamma-glutamyltranspeptidase / glutathione hydrolase: ggt.
R-S-Cysteinylglycine <=> S-Substituted L-cysteine. R-S-Cysteinylglycine + H2O <=> S-Substituted L-cysteine + Glycine (R04951, EC 3.4.11.1, 3.4.11.2). Catalysed by leucyl aminopeptidase: lap; aminopeptidase N: ape2.
4-Hydroxy-2-oxoglutarate <=> Glyoxylate. 4-Hydroxy-2-oxoglutarate <=> Pyruvate + Glyoxylate (R00470, EC 4.1.3.42). Catalysed by 2-dehydro-3-deoxyphosphogluconate aldolase / (4S)-4-hydroxy-2-oxoglutarate aldolase: eda.
L-Asparagine <=> L-Aspartate. L-Asparagine + H2O <=> L-Aspartate + Ammonia (R00485, EC 3.5.1.1). Catalysed by L-asparaginase: MYO_126870; L-asparaginase / beta-aspartyl-peptidase: MYO_119270.
Nitrile <=> Ammonia. Nitrile + 2 H2O <=> Carboxylate + Ammonia (R00540, EC 3.5.5.1). Catalysed by nitrilase: merR.
ITP <=> IMP. ITP + H2O <=> IMP + Diphosphate (R00720, EC 3.6.1.66). Catalysed by XTP/dITP diphosphohydrolase: MYO_119800.
ITP <=> IDP. ATP + IDP <=> ADP + ITP (R00722, EC 2.7.4.6). Catalysed by nucleoside-diphosphate kinase: ndkR.
Ethanol <=> Acetaldehyde. Ethanol + NADP+ <=> Acetaldehyde + NADPH + H+ (R00746, EC 1.1.1.2). Catalysed by alcohol dehydrogenase (NADP+): MYO_118450; alcohol/geraniol dehydrogenase (NADP+): MYO_131700.
Ethanol <=> Acetaldehyde. Ethanol + NAD+ <=> Acetaldehyde + NADH + H+ (R00754, EC 1.1.1.1). Catalysed by S-(hydroxymethyl)glutathione dehydrogenase / alcohol dehydrogenase: MYO_15950.
Sucrose 6'-phosphate <=> UDP-glucose. UDP-glucose + D-Fructose 6-phosphate <=> UDP + Sucrose 6'-phosphate (R00766, EC 2.4.1.14). Catalysed by sucrose-phosphate synthase: sps (MYO_128450).
Dolichyl phosphate D-mannose <=> GDP-mannose + Dolichyl phosphate. GDP-mannose + Dolichyl phosphate <=> GDP + Dolichyl phosphate D-mannose (R01009, EC 2.4.1.83). Catalysed by dolichol-phosphate mannosyltransferase: dpm1 (MYO_118730), MYO_14740.
ADP-ribose <=> D-Ribose 5-phosphate. ADP-ribose + H2O <=> AMP + D-Ribose 5-phosphate (R01054, EC 3.6.1.13, 3.6.1.-). Catalysed by ADP-ribose diphosphatase: MYO_1700, MYO_18440.
Acyl-[acyl-carrier protein] <=> trans-2,3-Dehydroacyl-[acyl-carrier protein]. Acyl-[acyl-carrier protein] + NADP+ <=> trans-2,3-Dehydroacyl-[acyl-carrier protein] + NADPH + H+ (R01404, EC 1.3.1.10). Catalysed by enoyl-[acyl-carrier protein] reductase I: envM.
5-Methylcytosine <=> Thymine. 5-Methylcytosine + H2O <=> Thymine + Ammonia (R01411, EC 3.5.4.1). Catalysed by cytosine/creatinine deaminase: codA.
Cob(I)alamin <=> Cobamide coenzyme. ATP + Cob(I)alamin <=> Triphosphate + Cobamide coenzyme (R01492, EC 2.5.1.17). Catalysed by cob(I)alamin adenosyltransferase: cobA.
Deoxycytidine <=> dCMP. dCMP + H2O <=> Deoxycytidine + Orthophosphate (R01664, EC 3.1.3.5). Catalysed by 5'/3'-nucleotidase: MYO_131580, MYO_19130; 5'-nucleotidase / UDP-sugar diphosphatase: MYO_127360.
Pyridoxal <=> Pyridoxine. Pyridoxine + NADP+ <=> Pyridoxal + NADPH + H+ (R01708, EC 1.1.1.65). Catalysed by pyridoxine 4-dehydrogenase: MYO_114420.
Pyridoxal <=> Pyridoxamine. Pyridoxamine + H2O + Oxygen <=> Pyridoxal + Ammonia + Hydrogen peroxide (R01710, EC 1.4.3.5). Catalysed by pyridoxamine 5'-phosphate oxidase: pdxH.
Pyridoxal <=> Pyridoxine. Pyridoxine + Oxygen <=> Pyridoxal + Hydrogen peroxide (R01711, EC 1.4.3.5). Catalysed by pyridoxamine 5'-phosphate oxidase: pdxH.
(R)-S-Lactoylglutathione <=> (R)-Lactate. (R)-S-Lactoylglutathione + H2O <=> Glutathione + (R)-Lactate (R01736, EC 3.1.2.6). Catalysed by hydroxyacylglutathione hydrolase: hagH1 (MYO_13780).
Imidazole-4-acetaldehyde <=> Imidazole-4-acetate. Imidazole-4-acetaldehyde + NAD+ + H2O <=> Imidazole-4-acetate + NADH + H+ (R04065, EC 1.2.1.3). Catalysed by aldehyde dehydrogenase (NAD+): MYO_126270.
Nicotinamide-beta-riboside <=> Nicotinamide D-ribonucleotide. Nicotinamide D-ribonucleotide + H2O <=> Nicotinamide-beta-riboside + Orthophosphate (R02323, EC 3.1.3.5). Catalysed by 5'/3'-nucleotidase: MYO_131580, MYO_19130; 5'-nucleotidase / UDP-sugar diphosphatase: MYO_127360.
Nicotinamide D-ribonucleotide <=> NAD+. ATP + Nicotinamide D-ribonucleotide <=> Diphosphate + NAD+ (R00137, EC 2.7.7.1, 2.7.7.18). Catalysed by nicotinate-nucleotide adenylyltransferase: MYO_17040; bifunctional NMN adenylyltransferase/nudix hydrolase: MYO_127560.
Nicotinamide D-ribonucleotide <=> Nicotinamide. Nicotinamide D-ribonucleotide + Diphosphate <=> Nicotinamide + 5-Phospho-alpha-D-ribose 1-diphosphate (R01271, EC 2.4.2.12). Catalysed by nicotinamide phosphoribosyltransferase: MYO_127570.
Bilirubin <=> Biliverdin. Bilirubin + NAD+ <=> Biliverdin + NADH + H+ (R02391, EC 1.3.1.24). Catalysed by biliverdin reductase: bvdR (MYO_12210).
Bilirubin <=> Biliverdin. Bilirubin + NADP+ <=> Biliverdin + NADPH + H+ (R02393, EC 1.3.1.24). Catalysed by biliverdin reductase: bvdR.
Deoxycytidine <=> Deoxyuridine. Deoxycytidine + H2O <=> Deoxyuridine + Ammonia (R02485, EC 3.5.4.5). Catalysed by cytidine deaminase: MYO_21080, MYO_3350.
Deoxyuridine <=> dUMP. dUMP + H2O <=> Deoxyuridine + Orthophosphate (R02102, EC 3.1.3.5). Catalysed by 5'/3'-nucleotidase: MYO_131580, MYO_19130; 5'-nucleotidase / UDP-sugar diphosphatase: MYO_127360.
(R)-S-Lactoylglutathione <=> Methylglyoxal. (R)-S-Lactoylglutathione <=> Glutathione + Methylglyoxal (R02530, EC 4.4.1.5). Catalysed by lactoylglutathione lyase: MYO_121570.
beta-D-Fructose 6-phosphate <=> alpha-D-Glucose 6-phosphate. alpha-D-Glucose 6-phosphate <=> beta-D-Fructose 6-phosphate (R02740, EC 5.3.1.9). Catalysed by glucose-6-phosphate isomerase: pgi.
2-Deoxy-D-ribose 5-phosphate <=> D-Glyceraldehyde 3-phosphate. 2-Deoxy-D-ribose 5-phosphate <=> D-Glyceraldehyde 3-phosphate + Acetaldehyde (R01066, EC 4.1.2.4). Catalysed by deoxyribose-phosphate aldolase: deoC (MYO_110970).
3-Oxoacyl-[acyl-carrier protein] <=> (3R)-3-Hydroxyacyl-[acyl-carrier protein]. (3R)-3-Hydroxyacyl-[acyl-carrier protein] + NADP+ <=> 3-Oxoacyl-[acyl-carrier protein] + NADPH + H+ (R02767, EC 1.1.1.100). Catalysed by 3-oxoacyl-[acyl-carrier protein] reductase: fabG, MYO_2800.
(3R)-3-Hydroxyacyl-[acyl-carrier protein] <=> trans-2,3-Dehydroacyl-[acyl-carrier protein]. (3R)-3-Hydroxyacyl-[acyl-carrier protein] <=> trans-2,3-Dehydroacyl-[acyl-carrier protein] + H2O (R10208, EC 4.2.1.59). Catalysed by 3-hydroxyacyl-[acyl-carrier-protein] dehydratase: fabZ.
UDP-N-acetylmuramoyl-L-alanine <=> UDP-N-acetylmuramoyl-L-alanyl-D-glutamate. ATP + UDP-N-acetylmuramoyl-L-alanine + D-Glutamate <=> ADP + Orthophosphate + UDP-N-acetylmuramoyl-L-alanyl-D-glutamate (R02783, EC 6.3.2.9). Catalysed by UDP-N-acetylmuramoylalanine--D-glutamate ligase: murD (MYO_111470).
UDP-N-acetylmuramoyl-L-alanyl-gamma-D-glutamyl-L-lysine <=> UDPMurNAc(oyl-L-Ala-D-gamma-Glu-L-Lys-D-Ala-D-Ala). ATP + UDP-N-acetylmuramoyl-L-alanyl-gamma-D-glutamyl-L-lysine + D-Alanyl-D-alanine <=> ADP + Orthophosphate + UDPMurNAc(oyl-L-Ala-D-gamma-Glu-L-Lys-D-Ala-D-Ala) (R04573, EC 6.3.2.10). Catalysed by UDP-N-acetylmuramoyl-tripeptide--D-alanyl-D-alanine ligase: murF.
UDPMurNAc(oyl-L-Ala-D-gamma-Glu-L-Lys-D-Ala-D-Ala) <=> MurAc(oyl-L-Ala-D-gamma-Glu-L-Lys-D-Ala-D-Ala)-diphospho-undecaprenol. UDPMurNAc(oyl-L-Ala-D-gamma-Glu-L-Lys-D-Ala-D-Ala) + di-trans,poly-cis-Undecaprenyl phosphate <=> UMP + MurAc(oyl-L-Ala-D-gamma-Glu-L-Lys-D-Ala-D-Ala)-diphospho-undecaprenol (R05629, EC 2.7.8.13). Catalysed by phospho-N-acetylmuramoyl-pentapeptide-transferase: mraY.
MurAc(oyl-L-Ala-D-gamma-Glu-L-Lys-D-Ala-D-Ala)-diphospho-undecaprenol <=> Undecaprenyl-diphospho-N-acetylmuramoyl-(N-acetylglucosamine)-L-alanyl-gamma-D-glutamyl-L-lysyl-D-alanyl-D-alanine. MurAc(oyl-L-Ala-D-gamma-Glu-L-Lys-D-Ala-D-Ala)-diphospho-undecaprenol + UDP-N-acetyl-alpha-D-glucosamine <=> Undecaprenyl-diphospho-N-acetylmuramoyl-(N-acetylglucosamine)-L-alanyl-gamma-D-glutamyl-L-lysyl-D-alanyl-D-alanine + UDP (R05662, EC 2.4.1.227). Catalysed by UDP-N-acetylglucosamine--N-acetylmuramyl-(pentapeptide) pyrophosphoryl-undecaprenol N-acetylglucosamine transferase: murG.
Undecaprenyl-diphospho-N-acetylmuramoyl-(N-acetylglucosamine)-L-alanyl-gamma-D-glutamyl-L-lysyl-D-alanyl-D-alanine <=> Undecaprenyl-diphospho-N-acetylmuramoyl-(N-acetylglucosamine)-L-alanyl-D-isoglutaminyl-L-lysyl-D-alanyl-D-alanine. ATP + Undecaprenyl-diphospho-N-acetylmuramoyl-(N-acetylglucosamine)-L-alanyl-gamma-D-glutamyl-L-lysyl-D-alanyl-D-alanine + Ammonia <=> ADP + Orthophosphate + Undecaprenyl-diphospho-N-acetylmuramoyl-(N-acetylglucosamine)-L-alanyl-D-isoglutaminyl-L-lysyl-D-alanyl-D-alanine (R05030, EC 6.3.5.13). Catalysed by lipid II isoglutaminyl synthase (glutamine-hydrolysing): MYO_112170; lipid II isoglutaminyl synthase (glutamine-hydrolysing): MYO_118400.
XTP <=> Xanthosine 5'-phosphate. XTP + H2O <=> Xanthosine 5'-phosphate + Diphosphate (R02720, EC 3.6.1.66). Catalysed by XTP/dITP diphosphohydrolase: MYO_119800.
Pantetheine <=> Pantetheine 4'-phosphate. ATP + Pantetheine <=> ADP + Pantetheine 4'-phosphate (R02971, EC 2.7.1.33). Catalysed by type III pantothenate kinase: MYO_115580.
N-Formyl-L-aspartate <=> L-Aspartate. N-Formyl-L-aspartate + H2O <=> Formate + L-Aspartate (R00526, EC 3.5.1.15). Catalysed by aspartoacylase: aspA.
UDP-N-acetylmuramoyl-L-alanine <=> UDP-N-acetylmuramate. ATP + UDP-N-acetylmuramate + L-Alanine <=> ADP + Orthophosphate + UDP-N-acetylmuramoyl-L-alanine (R03193, EC 6.3.2.8). Catalysed by UDP-N-acetylmuramate--alanine ligase: murC (MYO_129580).
4-Trimethylammoniobutanal <=> 4-Trimethylammoniobutanoate. 4-Trimethylammoniobutanal + NAD+ + H2O <=> 4-Trimethylammoniobutanoate + NADH + H+ (R03283, EC 1.2.1.3). Catalysed by aldehyde dehydrogenase (NAD+): MYO_126270.
3'-AMP <=> Adenosine. 3'-AMP + H2O <=> Adenosine + Orthophosphate (R01562, EC 3.1.3.6). Catalysed by 5'/3'-nucleotidase: MYO_131580, MYO_19130.
3'-UMP <=> Uridine. 3'-UMP + H2O <=> Uridine + Orthophosphate (R01877, EC 3.1.3.6). Catalysed by 5'/3'-nucleotidase: MYO_131580, MYO_19130.
Cyanate <=> Carbamate. Cyanate + H+ + HCO3- <=> CO2 + Carbamate (R03546, EC 4.2.1.104). Catalysed by cyanate lyase: cynS (MYO_125110).
Carbamate <=> Carbamoyl phosphate. ATP + Carbamate <=> ADP + Carbamoyl phosphate (R01395, EC 2.7.2.2, 6.3.5.5). Catalysed by carbamate kinase: arcC; carbamoyl-phosphate synthase large subunit: carB, MYO_13380; carbamoyl-phosphate synthase small subunit: carA.
D-Allose 6-phosphate <=> D-Allulose 6-phosphate (R09030, EC 5.3.1.6). Catalysed by ribose 5-phosphate isomerase B: rpiB.
L-Selenocysteine <=> L-Alanine + Hydrogen selenide. L-Selenocysteine + Reduced acceptor <=> Hydrogen selenide + L-Alanine + Acceptor (R03599, EC 4.4.1.16). Catalysed by cysteine desulfurase / selenocysteine lyase: nifS (MYO_126080).
Glutaminyl-tRNA <=> L-Glutamyl-tRNA(Gln). Glutaminyl-tRNA + L-Glutamate + Orthophosphate + ADP <=> L-Glutamyl-tRNA(Gln) + L-Glutamine + ATP + H2O (R03905, EC 6.3.5.7). Catalysed by aspartyl-tRNA(Asn)/glutamyl-tRNA(Gln) amidotransferase subunit A: MYO_110330; aspartyl-tRNA(Asn)/glutamyl-tRNA(Gln) amidotransferase subunit B: pet112 (MYO_117520); aspartyl-tRNA(Asn)/glutamyl-tRNA(Gln) amidotransferase subunit C: MYO_128560.
3'-CMP <=> Cytidine. 3'-CMP + H2O <=> Cytidine + Orthophosphate (R02370, EC 3.1.3.6). Catalysed by 5'/3'-nucleotidase: MYO_131580, MYO_19130.
5-Hydroxyindoleacetaldehyde <=> 5-Hydroxyindoleacetate. 5-Hydroxyindoleacetaldehyde + NAD+ + H2O <=> 5-Hydroxyindoleacetate + H+ + NADH (R04903, EC 1.2.1.3). Catalysed by aldehyde dehydrogenase (NAD+): MYO_126270.
Selenohomocysteine <=> L-Selenomethionine. Selenohomocysteine + 5-Methyltetrahydropteroyltri-L-glutamate <=> L-Selenomethionine + Tetrahydropteroyltri-L-glutamate (R09365, EC 2.1.1.13). Catalysed by 5-methyltetrahydrofolate--homocysteine methyltransferase: metH.
L-Selenomethionine <=> Selenomethionyl-tRNA(Met). ATP + L-Selenomethionine + tRNA(Met) <=> AMP + Diphosphate + Selenomethionyl-tRNA(Met) (R04773, EC 6.1.1.10). Catalysed by methionyl-tRNA synthetase: metS (MYO_124330).
Guanosine 3'-phosphate <=> Guanosine. Guanosine 3'-phosphate + H2O <=> Guanosine + Orthophosphate (R02148, EC 3.1.3.6). Catalysed by 5'/3'-nucleotidase: MYO_131580, MYO_19130.
trans-3-Chloroacrylic acid <=> trans-3-Chloroallyl aldehyde. trans-3-Chloroallyl aldehyde + H2O <=> trans-3-Chloroacrylic acid + 2 H+ (R05237, EC 1.2.1.3). Catalysed by aldehyde dehydrogenase (NAD+): MYO_126270.
trans-3-Chloroallyl aldehyde <=> trans-3-Chloro-2-propene-1-ol. trans-3-Chloro-2-propene-1-ol + NAD+ <=> trans-3-Chloroallyl aldehyde + NADH + H+ (R05233, EC 1.1.1.1). Catalysed by S-(hydroxymethyl)glutathione dehydrogenase / alcohol dehydrogenase: MYO_15950.
cis-3-Chloroacrylic acid <=> cis-3-Chloroallyl aldehyde. cis-3-Chloroallyl aldehyde + H2O <=> cis-3-Chloroacrylic acid + 2 H+ (R05238, EC 1.2.1.3). Catalysed by aldehyde dehydrogenase (NAD+): MYO_126270.
cis-3-Chloroallyl aldehyde <=> cis-3-Chloro-2-propene-1-ol. cis-3-Chloro-2-propene-1-ol + NAD+ <=> cis-3-Chloroallyl aldehyde + NADH + H+ (R05234, EC 1.1.1.1). Catalysed by S-(hydroxymethyl)glutathione dehydrogenase / alcohol dehydrogenase: MYO_15950.
Chloroacetic acid <=> Chloroacetaldehyde. Chloroacetaldehyde + NAD+ + H2O <=> Chloroacetic acid + NADH + H+ (R05286, EC 1.2.1.3). Catalysed by aldehyde dehydrogenase (NAD+): MYO_126270.
cis-2-Chloro-4-carboxymethylenebut-2-en-1,4-olide <=> 2-Chloromaleylacetate. cis-2-Chloro-4-carboxymethylenebut-2-en-1,4-olide + H2O <=> 2-Chloromaleylacetate (R05511, EC 3.1.1.45). Catalysed by carboxymethylenebutenolidase: clcD.
Cobalt-precorrin 3 <=> Cobalt-precorrin 4. Cobalt-precorrin 3 + S-Adenosyl-L-methionine <=> Cobalt-precorrin 4 + S-Adenosyl-L-homocysteine (R05809, EC 2.1.1.131). Catalysed by cobalt-precorrin 5A hydrolase / cobalt-factor III methyltransferase / precorrin-3B C17-methyltransferase: cbiH.
(6Z,9Z,12Z)-Octadecatrienoic acid <=> Linoleate. Linoleate + 2 Reduced ferredoxin + Oxygen + 2 H+ <=> (6Z,9Z,12Z)-Octadecatrienoic acid + 2 Oxidized ferredoxin + 2 H2O (R07063, EC 1.14.19.46). Catalysed by sn-1 linoleoyl-lipid 6-desaturase: desD(des6) (MYO_119490).
(R)-Lipoate <=> Lipoyl-AMP. ATP + (R)-Lipoate <=> Diphosphate + Lipoyl-AMP (R07770, EC 6.3.1.20). Catalysed by lipoate---protein ligase: MYO_115660.
4-Fluoromuconolactone <=> 2-Maleylacetate. 4-Fluoromuconolactone + H2O <=> 2-Maleylacetate + Hydrofluoric acid (R08121, EC 3.1.1.45). Catalysed by carboxymethylenebutenolidase: clcD.
Chlorophyll b <=> Chlorophyllide b. Chlorophyllide b + Phytyl diphosphate <=> Chlorophyll b + Diphosphate (R09067, EC 2.5.1.62). Catalysed by chlorophyll/bacteriochlorophyll a synthase: chlG.
Linamarin <=> Acetone cyanohydrin. Linamarin + H2O <=> Acetone cyanohydrin + beta-D-Glucose (R10040, EC 3.2.1.21). Catalysed by beta-glucosidase: bgl.
(S)-2-Aminobutanoate <=> 2-Oxobutanoate. (S)-2-Aminobutanoate + 2-Oxoglutarate <=> 2-Oxobutanoate + L-Glutamate (R10991, EC 2.6.1.42). Catalysed by branched-chain amino acid aminotransferase: ilvE.
gamma-L-Glutamyl-L-2-aminobutyrate <=> Ophthalmate. ATP + gamma-L-Glutamyl-L-2-aminobutyrate + Glycine <=> ADP + Orthophosphate + Ophthalmate (R10994, EC 6.3.2.3). Catalysed by glutathione synthase: gshB.
(R)-Lipoate <=> Enzyme N6-(lipoyl)lysine. ATP + (R)-Lipoate + [Lipoyl-carrier protein]-L-lysine <=> Protein N6-(lipoyl)lysine + AMP + Diphosphate (R11143, EC 6.3.1.20). Catalysed by lipoate---protein ligase: MYO_115660.
Acyl-[acyl-carrier protein] <=> Acyl phosphate. Acyl-[acyl-carrier protein] + Orthophosphate <=> Acyl phosphate + Acyl-carrier protein (R12240, EC 2.3.1.274). Catalysed by phosphate acyltransferase: plsX (MYO_114540).
(R)-Lipoate <=> Lipoylprotein. ATP + (R)-Lipoate + Glycine cleavage system H <=> Lipoylprotein + AMP + Diphosphate (R12433, EC 6.3.1.20). Catalysed by lipoate---protein ligase: MYO_115660.
Dihydrolipoate <=> Dihydrolipoyl-AMP. ATP + Dihydrolipoate <=> Dihydrolipoyl-AMP + Diphosphate (R12434). Catalysed by lipoate---protein ligase: MYO_115660.
Daidzin <=> Daidzein. Daidzin + H2O <=> Daidzein + beta-D-Glucose (R13051, EC 3.2.1.21). Catalysed by beta-glucosidase: bgl.
Acyl-[acyl-carrier protein] + Malonyl-[acyl-carrier protein] <=> 3-Oxoacyl-[acyl-carrier protein] + CO2 + Acyl-carrier protein (R02768, EC 2.3.1.179). Catalysed by 3-oxoacyl-[acyl-carrier-protein] synthase II: fabF.
Magnesium protoporphyrin monomethyl ester + S-Adenosyl-L-methionine + H2O <=> 13(1)-Hydroxy-magnesium-protoporphyrin IX 13-monomethyl ester + 5'-Deoxyadenosine + L-Methionine (R06268, EC 1.21.98.3). Catalysed by anaerobic magnesium-protoporphyrin IX monomethyl ester cyclase: bchE (MYO_125190).
13(1)-Hydroxy-magnesium-protoporphyrin IX 13-monomethyl ester + S-Adenosyl-L-methionine <=> 13(1)-Oxo-magnesium-protoporphyrin IX 13-monomethyl ester + 5'-Deoxyadenosine + L-Methionine (R06269, EC 1.21.98.3). Catalysed by anaerobic magnesium-protoporphyrin IX monomethyl ester cyclase: bchE.
13(1)-Oxo-magnesium-protoporphyrin IX 13-monomethyl ester + S-Adenosyl-L-methionine <=> Divinylprotochlorophyllide + 5'-Deoxyadenosine + L-Methionine (R06270, EC 1.21.98.3). Catalysed by anaerobic magnesium-protoporphyrin IX monomethyl ester cyclase: bchE.

## Other genes on the map
apcA (MYO_113100): allophycocyanin a chain [K02092]
apcB (MYO_113110): allophycocyanin b chain [K02093]
apcC (MYO_113120): phycobilisome LC linker polypeptide [K02094]
apcD (MYO_13130): allophycocyanin-B [K02095]
apcE (MYO_120990): phycobilisome LCM core-membrane linker polypeptide [K02096]
apcF (MYO_129830): phycobilisome core component [K02097]
atpI (MYO_11630): ATP synthase subunit a [K02108]
atpF (MYO_11600): ATP synthase subunit b [K02109]
atpG (MYO_11610): ATP synthase subunit b' [K02109]
atpH (MYO_11620): ATP synthase subunit c [K02110]
atpA (MYO_11580): ATP synthase a subunit [K02111; EC 7.1.2.2, 7.2.2.1]
atpB (MYO_115250): ATP synthase b subunit [K02112; EC 7.1.2.2, 7.2.2.1]
atpD (MYO_11590): ATP synthase d subunit [K02113]
atpE (MYO_115260): ATP synthase e subunit [K02114]
atpC (MYO_11570): ATP synthase g subunit [K02115]
ctaD (MYO_114070): cytochrome c oxidase subunit I [K02274; EC 7.1.1.9]
ctaD (MYO_17200): cytochrome c oxidase subunit I [K02274; EC 7.1.1.9]
ctaC (MYO_115570): cytochrome c oxidase subunit II [K02275; EC 7.1.1.9]
ctaC (MYO_17190): cytochrome c oxidase subunit II [K02275; EC 7.1.1.9]
ctaE (MYO_114080): cytochrome c oxidase subunit III [K02276; EC 7.1.1.9]
ctaE (MYO_17210): cytochrome c oxidase subunit III [K02276; EC 7.1.1.9]
cpcA (MYO_16630): phycocyanin a subunit [K02284]
cpcB (MYO_16640): phycocyanin b subunit [K02285]
cpcC (MYO_16610): phycocyanin associated linker protein [K02286]
cpcC (MYO_16620): phycocyanin associated linker protein [K02286]
cpcD (MYO_16600): phycocyanin associated linker protein [K02287]
cpcE (MYO_111170): phycocyanin alpha phycocyanobilin lyase CpcE [K02288; EC 4.4.1.32]
cpcF (MYO_1760): phycocyanin alpha phycocyanobilin lyase CpcF [K02289; EC 4.4.1.32]
cpcG (MYO_130640): phycobilisome rod-core linker polypeptide CpcG [K02290]
cpcG (MYO_15480): phycobilisome rod-core linker polypeptide CpcG [K02290]
petA (MYO_110620): apocytochrome f [K02634]
petB (MYO_122040): cytochrome b6 [K02635]
petD (MYO_122050): cytochrome b6-f complex subunit 4 [K02637]
petE (MYO_122880): plastocyanin [K02638]
petF (MYO_116890): ferredoxin [K02639]
petF (MYO_119980): ferredoxin [K02639]
petF (MYO_122560): ferredoxin [K02639]
petF (MYO_18600): ferredoxin [K02639]
petG (MYO_116770): PetG subunit of the cytochrome b6f complex [K02640]
petH (MYO_119020): ferredoxin-NADP oxidoreductase [K02641; EC 1.18.1.2]
petM (MYO_128260): cytochrome b6-f complex subunit PetM [K02643]
psaD (MYO_11100): photosystem I subunit II [K02692]
psaE (MYO_118260): photosystem I subunit IV [K02693]
psaF (MYO_115460): photosystem I subunit III [K02694]
psaI (MYO_131040): photosystem I subunit VIII [K02696]
psaJ (MYO_115450): photosystem I subunit IX [K02697]
psaK (MYO_11420): photosystem I subunit X [K02698]
psaK (MYO_129960): photosystem I subunit X [K02698]
psaL (MYO_131030): photosystem I subunit XI [K02699]
psaM (MYO_14340): photosystem I PsaM subunit [K02700]
psbB (MYO_125200): photosystem II CP47 protein [K02704]
psbC (MYO_112340): photosystem II CP43 protein [K02705]
psbE (MYO_15220): cytochrome b559 a subunit [K02707]
psbF (MYO_15230): cytochrome b559 b subunit [K02708]
psbH (MYO_110640): photosystem II PsbH protein [K02709]
psbI (MYO_121420): photosystem II PsbI protein [K02710]
psbJ (MYO_15250): photosystem II PsbJ protein [K02711]
psbK (MYO_15050): photosystem II PsbK protein [K02712]
psbL (MYO_15240): photosystem II PsbL protein [K02713]
psbM (MYO_11300): photosystem II PsbM protein [K02714]
psbO (MYO_119190): photosystem II manganese-stabilizing polypeptide [K02716]
MYO_114560: hypothetical protein [K02717]
psbT (MYO_121890): photosystem II PsbT protein [K02718]
psbU (MYO_12730): photosystem II 12 kD extrinsic protein [K02719]
psbV (MYO_119590): cytochrome c550 [K02720]
psbX (MYO_123720): photosystem II PsbX protein [K02722]
ycf32 (MYO_111560): Ycf32 [K02723]
ycf9 (MYO_110020): Ycf9 [K02724]
ftsI (MYO_15730): penicillin-binding protein [K03587; EC 3.4.16.4]
ycf6 (MYO_11470): cytochrome b6-f complex subunit VIII [K03689]
ndh (MYO_112220): NADH dehydrogenase [K03885; EC 1.6.5.9]
ndh (MYO_130530): NADH dehydrogenase [K03885; EC 1.6.5.9]
ponA (MYO_122690): penicillin-binding protein 1A [K05366; EC 2.4.99.28, 3.4.16.4]
dacB (MYO_115430): D-alanyl-D-alanine carboxypeptidase [K07259; EC 3.4.16.4, 3.4.21.-]
MYO_117050: serine-type D-Ala-D-Ala carboxypeptidase/endopeptidase (penicillin-binding protein 4) [K07259; EC 3.4.16.4, 3.4.21.-]
dacB (MYO_124310): penicillin-binding protein 4 [K07259; EC 3.4.16.4, 3.4.21.-]
MYO_128600: hypothetical protein [K07260; EC 3.4.17.14]
psbZ (MYO_119050): photosystem II 11 kD protein [K08902]
psb13 (MYO_1400): photosystem II 13 kD protein [K08903]
MYO_112130: photosystem II 13kD protein (PsbW)-like protein [K08904]
petJ (MYO_17850): cytochrome c553 [K08906]

## Modules complete in this genome
Lysine biosynthesis, DAP aminotransferase pathway, aspartate => lysine (M00527)
Tocopherol/tocotorienol biosynthesis, homogentisate + phytyl/geranylgeranyl-PP => tocopherol/tocotorienol (M00112)
Valine/isoleucine biosynthesis, pyruvate => valine / 2-oxobutanoate => isoleucine (M00019)
Cysteine biosynthesis, serine => cysteine (M00021)
Tryptophan biosynthesis, chorismate => tryptophan (M00023)
C10-C20 isoprenoid biosynthesis, bacteria (M00364)
Ornithine biosynthesis, glutamate => ornithine (M00028)
De novo purine biosynthesis, PRPP + glutamine => IMP (M00048)
Adenine ribonucleotide biosynthesis, IMP => ADP,ATP (M00049)
Guanine ribonucleotide biosynthesis, IMP => GDP,GTP (M00050)
Pyrimidine ribonucleotide biosynthesis, UMP => UDP/UTP,CDP/CTP (M00052)
Deoxyribonucleotide biosynthesis, ADP/GDP/CDP/UDP => dATP/dGTP/dCTP/dUTP (M00053)
beta-Oxidation, acyl-CoA synthesis (M00086)
NAD(P)H:quinone oxidoreductase, chloroplasts and cyanobacteria (M00145)
Citrate cycle, first carbon oxidation, oxaloacetate => 2-oxoglutarate (M00010)
Glycolysis, core module involving three-carbon compounds (M00002)
Pentose phosphate pathway (Pentose phosphate cycle) (M00004)
PRPP biosynthesis, ribose-5P => PRPP (M00005)
Pentose phosphate pathway, oxidative phase, glucose-6P => ribulose-5P (M00006)
Glycolysis (Embden-Meyerhof pathway), glucose => pyruvate (M00001)
NAD biosynthesis, aspartate => quinolinate => NAD (M00115)
Pentose phosphate pathway, non-oxidative phase, fructose-6P => ribose-5P (M00007)
Proline biosynthesis, glutamate => proline (M00015)
Threonine biosynthesis, aspartate => homoserine => threonine (M00018)
Coenzyme A biosynthesis, pantothenate => CoA (M00120)
Heme biosynthesis, plants and bacteria, glutamate => heme (M00121)
C5 isoprenoid biosynthesis, non-mevalonate pathway (M00096)
Lycopene biosynthesis, geranylgeranyl-PP => lycopene (M00097)
Assimilatory sulfate reduction, sulfate => H2S (M00176)
Cytochrome c oxidase, prokaryotes (M00155)
UDP-Glc biosynthesis, Glc => UDP-Glc (M00549)
Glycine cleavage system (M00621)
Assimilatory nitrate reduction, nitrate => ammonia (M00531)
Isoleucine biosynthesis, threonine => 2-oxobutanoate => isoleucine (M00570)
F-type ATPase, prokaryotes and chloroplasts (M00157)
Phosphate acetyltransferase-acetate kinase pathway, acetyl-CoA => acetate (M00579)
Leucine biosynthesis, 2-oxoisovalerate => 2-oxoisocaproate (M00432)
Fatty acid biosynthesis, initiation (M00082)
Fatty acid biosynthesis, elongation (M00083)
Photosystem II (M00161)
CAM (Crassulacean acid metabolism), dark (M00168)
Pyruvate oxidation, pyruvate => acetyl-CoA (M00307)
Photosystem I (M00163)
Reductive pentose phosphate cycle (Calvin cycle) (M00165)
Arginine biosynthesis, ornithine => arginine (M00844)
dTDP-L-Rha biosynthesis, Glc-1P => dTDP-L-Rha (M00793)
Glycogen biosynthesis, glucose-1P => glycogen/starch (M00854)
Lipoic acid biosynthesis, plants and bacteria, octanoyl-ACP => dihydrolipoyl-E2/H (M00881)
Proline degradation, proline => glutamate (M00970)
UDP-GlcNAc biosynthesis, prokaryotes, Fru-6P => UDP-GlcNAc (M00909)
Biotin biosynthesis, BioU pathway, pimeloyl-ACP/CoA => biotin (M00950)
UDP-MurNAc biosynthesis, Fru-6P => UDP-MurNAc (M00995)
GDP-L-Fuc biosynthesis, GDP-Man => GDP-L-Fuc (M01016)
GDP-DDmanHep biosynthesis, sedoheptulose-7P => GDP-DDmanHep (M01028)
PreQ1 biosynthesis, GTP => 7-Aminomethyl-7-deazaguanine (M00988)
Sulfoquinovosyldiacylglycerol (SQDG) biosynthesis, glucose-1P => SQDG (M01048)
Ornithine-ammonia cycle (M00978)
GDP-D-Rha4N biosynthesis, Fru-6P => GDP-D-Rha4N (M01006)
Zeaxanthin biosynthesis, lycopene => beta-carotene => zeaxanthin (M01045)
GDP-Man biosynthesis, Fru-6P => GDP-Man (M01000)
